Redox cofactors in an organism or community that the file does not name
Subsystem of Model Exported from COBRA Toolbox (emilpaulitz/PCM), a genome-scale metabolic model of an organism or community that the file does not name. It holds 3 reactions and 2 genes.

reaction | equation | compartment | EC | gene rule | PMID
Alternative NAD(P)H-ubiquinone oxidoreductase C1 | NADH + H+, proton + Plastoquinone-9 → NAD+ + Plastoquinol-9 | chloroplast | 1.6.5.9 | ATYo_0_5G17380 | -
Alternative NAD(P)H-ubiquinone oxidoreductase C1 | O2, oxygen + 2 Plastoquinol-9 → 2 H2O, water + 2 Plastoquinone-9 | chloroplast | 1.10.3.11 | ATYo_0_4G29620 | -
Alternative NAD(P)H-ubiquinone oxidoreductase C1 | NADPH + H+, proton + Plastoquinone-9 → NADP+ + Plastoquinol-9 | chloroplast | 1.6.5.9 | ATYo_0_5G17380 | -

Genes: ATYo_0_5G17380, ATYo_0_4G29620